AGORA2 Salmonella enterica subsp enterica serovar Enteritidis str 648901 39 2, a genome-scale metabolic model of Salmonella enterica subsp enterica serovar Enteritidis str 648901 39 2: subsystems with one or two reactions

Toluene degradation
- (Hydroxymethylphenyl)succinyl-CoA + NAD+ ⇌ Benzoylsuccinyl-CoA + H+ + NADH in the cytosol. (3S)-3-Hydroxyacyl-CoA:NAD+ oxidoreductase, encoded by SEEE1616_RS44060 or SEEE1616_RS33930.
- 4-Methylmuconolactone ⇌ 3-Methylmuconolactone in the cytosol. 4-Carboxymethyl-4-methylbut-2-en-1,4-olide methylmutase, encoded by WP_000098736.1.

Carbon fixation pathways in prokaryotes
- 3-hydroxypropanoyl-CoA(4-) ⇌ H2O + acryloyl-CoA(4-) in the cytosol. 3-Hydroxypropionyl-CoA hydro-lyase, encoded by (SEEE1616_RS44060 or SEEE1616_RS33930) or (WP_001069113.1 or SEEE1616_RS34885).

alpha-Linolenic acid metabolism
- 8-[(1R,2R)-3-Oxo-2-{(Z)-pent-2-enyl}cyclopentyl]octanoate + NADP+ ⇌ 9(S),13(S)-12-Oxo-PDA + H+ + NADPH in the cytosol. 8-[(1R,2R)-3-oxo-2-{(Z)-pent-2-enyl}cyclopentyl]octanoate:NADP+ 4-oxidoreductase, encoded by WP_000814354.1.

Glycine, serine and threonine metabolism
- 2-Aminobut-2-enoate + H2O ⇌ 2-Oxobutanoate + Ammonium in the cytosol. 2-Aminobut-2-enoate aminohydrolase (spontaneous), encoded by SEEE1616_RS40435.

Phosphonate and phosphinate metabolism
- (2-Aminoethyl)phosphonate + Pyruvate → L-alanine + Phosphonoacetaldehyde in the cytosol. 2 aminoethylphosphonate pyruvate transaminase (EC 2.6.1.37), encoded by SEEE1616_RS32080.

Atrazine degradation
- Biuret + H2O ⇌ Allophanate + Ammonium in the cytosol. biuret amidohydrolase, encoded by WP_000114987.1 or SEEE1616_RS46450.
- Biuret + H2O + H+ ⇌ CO2 + Ammonium + Urea in the cytosol. Biuret amidohydrolase, encoded by SEEE1616_RS46450 or WP_000114987.1.

Transport, extracellular
- Benzamide [extracellular space] ⇌ Benzamide [periplasm]. Benzamide diffusion extracellular to periplasm, no gene assigned.

Benzoate degradation
- cis-1,2-dihydroxycyclohexa-3,5-diene-1-carboxylate + NAD+ → Catechol + CO2 + H+ + NADH in the cytosol. 1,2-dihydrodihydroxybenzoate dehydrogenase (EC 1.3.1.25), encoded by WP_000752163.1.
- 4-Carboxy-2-hydroxymuconate semialdehyde + H2O ⇌ 4-Carboxy-2-oxo-4-pentenoate + Formate + H+ in the cytosol. 4-Carboxy-2-hydroxymuconate semialdehyde Hydrolase, encoded by SEEE1616_RS33025.

C5-branched dibasic acid metabolism
- (3S)-Citryl-CoA ⇌ Acetyl-CoA + H+ + Oxaloacetate in the cytosol. (3S)-citryl-CoA oxaloacetate-lyase (acetyl-CoA-forming), encoded by WP_000478653.1 or SEEE1616_RS26045.

Oxidative phosphorylation
- 2 Ferrocytochrome C + Hydrogen peroxide + 2 H+ → 2 Ferricytochrome c + 2 H2O in the cytosol. Cytochrome c peroxidase (EC 1.11.1.5), encoded by WP_000724474.1.
- H2O + Diphosphate → H+ + 2 phosphate in the cytosol. Inorganic Diphosphatase (EC 3.6.1.1), encoded by (WP_000055079.1 or SEEE1616_RS45340) or WP_001231952.1.

Biosynthesis of siderophore group nonribosomal peptides
- H2O + Isochorismate → 2,3-Dihydro-2,3-dihydroxybenzoate + Pyruvate in the cytosol. isochorismatase (EC 3.3.2.1), encoded by SEEE1616_RS29015 or WP_001007166.1.
- 2,3-Dihydro-2,3-dihydroxybenzoate + NAD+ ⇌ 2,3-Dihydroxybenzoate + H+ + NADH in the cytosol. 2,3-dihydro-2,3-dihydroxybenzoate dehydrogenase (EC 1.3.1.28), encoded by SEEE1616_RS29010.

Nicotine degradation
- 2,6-Dihydroxypseudooxynicotine + H2O ⇌ 2,6-Dihydroxypyridine + 4-Methylaminobutyrate + H+ in the cytosol. 2,6-dihydroxypseudooxynicotine hydrolase, encoded by SEEE1616_RS33025.
- 2,3-Dimethylmalate ⇌ Propionate + Pyruvate in the cytosol. 2,3-Dimethylmalate pyruvate-lyase, encoded by WP_000640013.1.

tRNA Charging
- L-Glutamyl-tRNA(Glu) + H+ + NADPH → L-Glutamate 1-semialdehyde + NADP+ + tRNA (Glu) in the cytosol. glutamyl-tRNA reductase (EC 1.2.1.70), encoded by SEEE1616_RS31460 or WP_001724556.1.
- ATP + L-glutamate + tRNA (Glu) → AMP + L-Glutamyl-tRNA(Glu) + Diphosphate in the cytosol. Glutamyl-tRNA synthetase (EC 6.1.1.17), encoded by SEEE1616_RS28860.

Inorganic ion metabolism
- Mercury + NADP+ ⇌ H+ + Hg2+ + NADPH in the cytosol. Hg:NADP+ oxidoreductase, encoded by SEEE1616_RS33145.

Xylene degradation
- 2-Hydroxy-6-oxo-7-methylocta-2,4-dienoate + H2O ⇌ H+ + Isobutyrate, 2-Methylpropanoate + 2-Oxopent-4-enoate in the cytosol. 2-Hydroxy-6-oxo-7-methylocta-2,4-dienoate acylhydrolase, encoded by SEEE1616_RS33025.
- Acetate + H+ + 2-Oxopent-4-enoate ⇌ 2-Hydroxy-6-oxo-hept-2,4-dienoate + H2O in the cytosol. 2-hydroxymuconic semi-aldehyde (m-xylene), encoded by SEEE1616_RS33025.

Arachidonic acid metabolism
- 5(S)-HPETE(1-) + 2 Reduced glutathione → 5(S)-HETE + Oxidized glutathione + H2O in the cytosol. Glutathione Peroxidase (EC 1.11.1.9), encoded by WP_001181567.1 or SEEE1616_RS34195.

Histone phosphorylation
- Protein serine ⇌ [Protein]-D-serine in the cytosol. [Protein]-L-serine epimerase, encoded by SEEE1616_RS27385 or WP_000201805.1.
- ATP + Protein histidine → ADP + H+ + Protein N-pros-phosphohistidine in the cytosol. ATP:protein-L-histidine N(pi)-phosphotransferase, encoded by SEEE1616_RS44320 or SEEE1616_RS35775 or WP_000095689.1.

Limonene and pinene degradation
- cis-2-Methyl-5-isopropylhexa-2,5-dienal + H2O + NAD+ ⇌ cis-2-Methyl-5-isopropylhexa-2,5-dienoic acid + 2 H+ + NADH in the cytosol. cis-2-Methyl-5-isopropylhexa-2,5-dienal dehydrogenase, encoded by WP_000799940.1 or WP_001289141.1 or SEEE1616_RS33490.
- H2O + NAD+ + trans-2-Methyl-5-isopropylhexa-2,5-dienal ⇌ 2 H+ + NADH + trans-2-Methyl-5-isopropylhexa-2,5-dienoic acid in the cytosol. trans-2-Methyl-5-isopropylhexa-2,5-dienal dehydrogenase, encoded by SEEE1616_RS33490 or WP_001289141.1 or WP_000799940.1.

Alkaloid synthesis
- N-methylputrescinium(2+) + O2 → 1-methylpyrrolinium + Hydrogen peroxide + Ammonium in the cytosol. N-Methylputrescine:Oxygen Oxidoreductase (Deaminating) (EC 1.4.3.6), encoded by WP_001094307.1.

Naphthalene degradation
- 2-Methylnaphthalene + Fumarate → Naphthyl-2-methyl-succinic acid in the cytosol. Spore photoproduct lyase (EC 4.1.99.-), encoded by WP_001076978.1.
- Naphthyl-2-methyl-succinic acid + Succinyl-CoA ⇌ Naphthyl-2-methyl-succinyl-CoA + Succinate in the cytosol. Acetyl-CoA:acetoacetyl-CoA transferase, alpha subunit (EC 2.8.3.8) (EC 2.8.3.-), encoded by SEEE1616_RS42675 and SEEE1616_RS42675.

Chloroalkane and chloroalkene degradation
- 3-oxopropanoate ⇌ H2O + Propynoate in the cytosol. 3-Oxopropanoate hydro-lyase, encoded by WP_000157764.1.

D-Arginine and D-ornithine metabolism
- Ornithine ⇌ D-ornithinium(1+) in the cytosol. Ornithine racemase, encoded by SEEE1616_RS44060 or SEEE1616_RS33930.

Oxalate metabolism
- ATP + CoA + H+ + oxalate(2-) ⇌ AMP + oxalyl-CoA + Diphosphate in the cytosol. Oxalate:CoA ligase (AMP-forming) (EC 6.2.1.8), encoded by SEEE1616_RS33055 or WP_000153663.1.

Cyanoamino acid metabolism
- (Z)-Phenylacetaldehyde oxime ⇌ Benzyl cyanide + H2O in the cytosol. (Z)-phenylacetaldehyde-oxime hydro-lyase, encoded by SEEE1616_RS46155 or SEEE1616_RS27255 or WP_000197907.1 or SEEE1616_RS43855 or WP_000976814.1.

Aminophosphonate metabolism
- H2O + Phosphonoacetaldehyde → Acetaldehyde + phosphate in the cytosol. phosphonoacetaldehyde hydrolase (EC 3.11.1.1), encoded by WP_001675137.1 or SEEE1616_RS32075.

CoA catabolism
- H2O + pantetheine → cysteaminium + (R)-Pantothenate in the cytosol. (R)-Pantetheine Amidohydrolase (EC 3.5.1.92), encoded by WP_000368441.1 or SEEE1616_RS34340.
- N-[(R)-pantothenoyl]-L-cysteinate + ATP ⇌ N-((R)-4-Phosphopantothenoyl)-L-cysteine + ADP + H+ in the cytosol. ATP:Pantothenate 4-Phosphotransferase (EC 2.7.1.33), encoded by SEEE1616_RS42330.

Lipoate metabolism
- ATP + Lipoate ⇌ lipoyl-AMP(1-) + Diphosphate in the cytosol. RE1944 (EC 2.3.1.65), encoded by SEEE1616_RS41265 or SEEE1616_RS41270.

Phosphatidylinositol phosphate metabolism
- H2O + 1-phosphatidyl-1D-myo-inositol 3-phosphate(3-) ⇌ 1-phosphatidyl-1D-myo-inositol(1-) + phosphate in the cytosol. RE3270C, encoded by WP_000106848.1.

Carbon fixation in photosynthetic organisms
- H2O + Sedoheptulose 1,7-bisphosphate → phosphate + Sedoheptulose 7-phosphate in the cytosol. Sedoheptulose 1,7-bisphosphate 1-phosphohydrolase, encoded by SEEE1616_RS43160.

Isoquinoline alkaloid biosynthesis
- S-Adenosyl-L-methionine + Phospholipid olefinic fatty acid ⇌ S-Adenosyl-L-homocysteine + H+ + Phospholipid methylene fatty acid in the cytosol. S-Adenosyl-L-methionine:unsaturated-phospholipid methyltransferase, encoded by SEEE1616_RS33990.

Bile acid synthesis
- NAD+ + 5beta-cholestane-3alpha,7alpha,26-triol ⇌ H+ + NADH + 3alpha,7alpha-dihydroxy-5beta-cholestan-26-al in the cytosol. Alcohol Dehydrogenase Bile Acid Biosynthesis, encoded by SEEE1616_RS45100 or WP_000864924.1 or WP_000645184.1 or WP_000152558.1 or SEEE1616_RS28145 or SEEE1616_RS33230.